Chlorocyclohexane and chlorobenzene degradation in an organism or community that the file does not name
Subsystem of S21_minglc_871_04-11-2021 (andreas-wagner-uzh/community-assembly-2022), a genome-scale metabolic model of an organism or community that the file does not name. It holds 3 reactions.
The model file names no subsystems; reactions are grouped by the subsystem or pathway that their identifiers have in BiGG, VMH, KEGG or MetaCyc, so a group may be only a fragment of its pathway.

1. rxn06711
   2-Chloro-5-oxo-2,5-dihydrofuran-2-acetate -> Cl- + 4-Carboxymethylenebut-2-en-4-olide  (cytosol)

2. phenol,NADPH:oxygen oxidoreductase (2-hydroxylating)
   NADPH + O2 + H+ + Quinol -> H2O + NADP + Hydroxyquinol  (cytosol)

3. Benzene-1,2,4-triol:oxygen 1,2-oxidoreductase (decyclizing)
   O2 + Hydroxyquinol -> Maleylacetate  (cytosol)